One subsystem of Enterobacter-Hormaechei (paromita98/RECONSTRUCTION-OF-GENOME-SCALE-METABOLIC-MODEL), a genome-scale metabolic model of Enterobacter hormaechei: 7 reactions and 3 genes.

1. L-Cysteine hydrogen-sulfide-lyase (deaminating; pyruvate-forming), EC 4.4.1.13, 4.4.1.6, 4.4.1.8
   H2O + L-Cysteine => H+ + Pyruvate + NH3 + H2S  (cytosol)
   Genes: NZ_CP035385_1_2000799_1999672 or NZ_CP035385_1_4710778_4709621

2. L-Cystine L-Cysteine-lyase (deaminating), EC 4.4.1.13, 4.4.1.6, 4.4.1.8
   H2O + L-Cystine <=> Pyruvate + NH3 + Thiocysteine  (cytosol)
   Genes: NZ_CP035385_1_2000799_1999672 or NZ_CP035385_1_4710778_4709621

3. Cystathionine L-homocysteine-lyase (deaminating), EC 4.4.1.13, 4.4.1.6, 4.4.1.8
   H2O + Cystathionine => Pyruvate + NH3 + Homocysteine  (cytosol)
   Genes: NZ_CP035385_1_2000799_1999672 or NZ_CP035385_1_4011897_4013081

4. Selenocystathionine L-homocysteine-lyase (deaminating), EC 4.4.1.13, 4.4.1.6, 4.4.1.8
   H2O + Selenocystathionine => Pyruvate + NH3 + Selenohomocysteine  (cytosol)
   Genes: NZ_CP035385_1_2000799_1999672 or NZ_CP035385_1_4011897_4013081

5. S-Alkyl-L-cysteine alkylthiol-lyase (deaminating), EC 4.4.1.13, 4.4.1.6, 4.4.1.8
   H2O + H+ + S-Alkyl-L-cysteine => Pyruvate + NH3 + Alkyl thiol  (cytosol)
   Genes: NZ_CP035385_1_2000799_1999672 or NZ_CP035385_1_4011897_4013081

6. RS-CH2-CH(NH3+)COO- thiol-lyase (deaminating), EC 4.4.1.13, 4.4.1.6, 4.4.1.8
   H2O + H+ + S-Aryl-L-cysteine => Pyruvate + NH3 + RSH  (cytosol)
   Genes: NZ_CP035385_1_2000799_1999672 or NZ_CP035385_1_4011897_4013081

7. L-cystathionine L-homocysteine-lyase (deaminating; pyruvate-forming), EC 4.4.1.13, 4.4.1.6, 4.4.1.8
   H2O + (2R)-2-azaniumyl-4-{[(2R)-2-azaniumyl-2-carboxylatoethyl]sulfanyl}butanoate => Pyruvate + NH3 + Homocysteine  (cytosol)
   Genes: NZ_CP035385_1_2000799_1999672 or NZ_CP035385_1_4011897_4013081

Genes: NZ_CP035385_1_2000799_1999672, NZ_CP035385_1_4710778_4709621, NZ_CP035385_1_4011897_4013081

Subsystem: glucosinolate biosynthesis from hexahomomethionine